One subsystem of AGORA2 Campylobacter coli 2553, a genome-scale metabolic model of Campylobacter coli 2553, version 2.01: 12 reactions and 11 genes.

1. NAD Kinase, EC 2.7.1.23
   ATP + NAD+ => ADP + H+ + NADP+  (cytosol)
   Genes: CCO106_RS07330

2. NAD kinase (dTTP), EC 2.7.1.23
   dTTP + NAD+ => dTDP + H+ + NADP+  (cytosol)
   Genes: CCO106_RS07330

3. nicotinamide-nucleotide adenylyltransferase, EC 2.7.7.1, 2.7.7.18
   ATP + H+ + NMN => NAD+ + Diphosphate  (cytosol)
   Genes: CCO106_RS09310

4. NMN phosphatase, EC 3.1.3.2
   ADP + H+ + NMN => ATP + N-Ribosylnicotinamide  (cytosol)
   Genes: CCO106_RS07615

5. Purine-Nucleoside Phosphorylase, EC 2.4.2.-, 2.4.2.1
   phosphate + N-Ribosylnicotinamide <=> H+ + Nicotinamide + alpha-D-Ribose 1-phosphate  (cytosol)
   Genes: FOC43_RS07225

6. nicotinamidase, EC 3.5.1.19
   H2O + Nicotinamide => Nicotinate + Ammonium  (cytosol)
   Genes: CCO106_RS02445

7. NAPRTase, EC 2.4.2.11
   H+ + Nicotinate + 5-Phospho-alpha-D-ribose 1-diphosphate => Nicotinate D-ribonucleotide + Diphosphate  (cytosol)
   Genes: CCO106_RS05215 or FOC43_RS06360 or FOC43_RS00735

8. Nicotinate-Nucleotide Adenylyltransferase, EC 2.7.7.1, 2.7.7.18
   ATP + H+ + Nicotinate D-ribonucleotide => Deamino-NAD+ + Diphosphate  (cytosol)
   Genes: 887316.3.44_4.peg

9. NAD synthase (nh3), EC 6.3.1.5, 6.3.5.1
   ATP + Deamino-NAD+ + Ammonium => AMP + H+ + NAD+ + Diphosphate  (cytosol)
   Genes: 887316.3.1829.peg

10. NAD Synthase (Glutamine-Hydrolysing), EC 6.3.5.1
   ATP + Deamino-NAD+ + L-glutamine + H2O => AMP + L-glutamate + H+ + NAD+ + Diphosphate  (cytosol)
   Genes: purS

11. Nicotinate-nucleotide dimethylbenzimidazole phosphoribosyltransferase, EC 2.4.2.21
   5,6-Dimethylbenzimidazole + Nicotinate D-ribonucleotide => N1-(5-Phospho-alpha-D-ribosyl)-5,6-dimethylbenzimidazole + H+ + Nicotinate  (cytosol)

12. nucleotide phosphatase, EC 2.4.2.1
   H+ + Nicotinate + alpha-D-Ribose 1-phosphate <=> Nicotinate D-ribonucleoside + phosphate  (cytosol)
   Genes: FOC43_RS07225

Genes: CCO106_RS07330, 887316.3.1829.peg, purS, CCO106_RS05215, FOC43_RS06360, FOC43_RS00735, CCO106_RS09310, CCO106_RS07615, CCO106_RS02445, 887316.3.44_4.peg, FOC43_RS07225

Subsystem: NAD metabolism